Phosphatidylethanolamine Biosynthesis PE(20:4(5Z,8Z,11Z,14Z)-OH(20)/18:0) (SMP0127466, PW129085)

Organism: Homo sapiens
Category: Metabolic

Description:
Phosphatidylethanolamines (PE) are a class of phospholipids that incorporate a phosphoric acid headgroup into a diacylglycerol backbone. They are the second most abundant phospholipid in eukaryotic cell membranes, and contrary to phosphatidylcholine, it is concentrated with phosphatidylserine in the cell membrane's inner leaflet. In Homo sapiens, there exist two phosphatidylethanolamine biosynthesis pathways. In the visualization, all enzymes that are dark green in colour are membrane-localized. The first pathway synthesizes phosphatidylethanolamine from ethanolamine via the Kennedy pathway. First, the cytosol-localized enzyme choline/ethanolamine kinase catalyzes the conversion of choline into phosphocholine. Second, choline-phosphate cytidylyltransferase, localized to the endoplasmic reticulum membrane, catalyzes the conversion of phosphocholine to CDP-choline. Last, choline/ethanolaminephosphotransferase catalyzes phosphatidylcholine biosynthesis from CDP-choline. It requires either magnesium or manganese ions as cofactors. Phosphatidylethanolamine is also synthesized from phosphatidylserine at the mitochondrial inner membrane by phosphatidylserine decarboxylase. Phosphatidylserine, itself, is synthesized using a base-exchange reaction with phosphatidylcholine. This reaction is catalyzed by phosphatidylserine synthase which is located in the endoplasmic reticulum membrane.

Proteins:
Choline/ethanolamine kinase (CHKB, Q9Y259); Ethanolamine-phosphate cytidylyltransferase (PCYT2, Q99447); PhosphatidylSerine SYnthase; Choline/EthanolaminePhosphoTransferase

Genes in the diagram:
CHKA, PTDSS1, PISD, CEPT1

Metabolites:
Adenosine diphosphate; Adenosine triphosphate; Carbon dioxide; CDP-ethanolamine; Choline; Cytidine monophosphate; Cytidine triphosphate; Ethanolamine; Hydrogen Ion; L-Serine; O-Phosphoethanolamine; Phosphatidylcholine; Pyrophosphate

Reactions among these elements:
1. Ethanolamine + Adenosine triphosphate => O-Phosphoethanolamine + Adenosine diphosphate + Hydrogen Ion; enzyme: Choline/ethanolamine kinase (CHKA)
2. Cytidine triphosphate + O-Phosphoethanolamine => Pyrophosphate + CDP-ethanolamine; enzyme: Ethanolamine-phosphate cytidylyltransferase (PCYT2)

References:
PMID 22791820, PMID 10893425, PMID 19915674, PMID 1618328, PMID 16554811, PMID 15489334, PMID 9083101, PMID 14702039